Latilactobacillus_curvatus_ELA214002_testmultiplegenomes (TheMEMOLab/SalmonMicrobialGenomeAtlas_SMGA): Propanoate metabolism
Organism: Latilactobacillus curvatus
5 reactions and 6 genes.
The model file names no subsystems; reactions are grouped by the subsystem or pathway that their identifiers have in BiGG, VMH, KEGG or MetaCyc, so a group may be only a fragment of its pathway.

reaction | equation | compartment | EC | gene rule | PMID
Malonyl CoA pyruvate carboxytransferase | Acetyl-CoA + Oxaloacetate -> Pyruvate + Malonyl CoA | cytosol | 2.1.3.1 | unknown gene | -
glycerone phosphate phosphate lyase methylglyoxal forming | Dihydroxyacetone phosphate -> Phosphate + Methylglyoxal | cytosol | 4.2.3.3 | Latilactobacillus_curvatus_ELA214002__testmultiplegenomes.RAST.CDS.622 | -
Propane 1 3 diol NAD plus 1 oxidoreductase | H+ + Nicotinamide adenine dinucleotide - reduced + Propanal <-> Nicotinamide adenine dinucleotide + 1-Propanol | cytosol | 1.1.1.1, 1.1.1.202 | Latilactobacillus_curvatus_ELA214002__testmultiplegenomes.RAST.CDS.368 or Latilactobacillus_curvatus_ELA214002__testmultiplegenomes.RAST.CDS.208 or Latilactobacillus_curvatus_ELA214002__testmultiplegenomes.RAST.CDS.69 | -
propanoyl CoA formate C propanoyltransferase | Coenzyme A + 2-Oxobutanoate <-> Formate + Propanoyl-CoA | cytosol | 2.3.1.-, 2.3.1.54 | Latilactobacillus_curvatus_ELA214002__testmultiplegenomes.RAST.CDS.119 | -
propanoyl CoA phosphate propanoyltransferase | Phosphate + Propanoyl-CoA <-> Coenzyme A + Propanoyl phosphate | cytosol | 2.3.1.-, 2.3.1.222, 2.3.1.8 | Latilactobacillus_curvatus_ELA214002__testmultiplegenomes.RAST.CDS.742 | -

Genes: Latilactobacillus_curvatus_ELA214002__testmultiplegenomes.RAST.CDS.742, Latilactobacillus_curvatus_ELA214002__testmultiplegenomes.RAST.CDS.622, Latilactobacillus_curvatus_ELA214002__testmultiplegenomes.RAST.CDS.368, Latilactobacillus_curvatus_ELA214002__testmultiplegenomes.RAST.CDS.208, Latilactobacillus_curvatus_ELA214002__testmultiplegenomes.RAST.CDS.69, Latilactobacillus_curvatus_ELA214002__testmultiplegenomes.RAST.CDS.119